EMBL GEMs Clostridium sporosphaeroides DSM 1294 VPI 4527: Threonine and Lysine Metabolism
Organism: Clostridium sporosphaeroides DSM 1294 VPI 4527
13 reactions and 17 genes.
The model file names no subsystems; reactions are grouped by the subsystem or pathway that their identifiers have in BiGG, VMH, KEGG or MetaCyc, so a group may be only a fragment of its pathway.

1. Aspartate kinase, EC 2.7.2.4
   L-Aspartate + ATP ⇌ 4-Phospho-L-aspartate + ADP  (cytosol)
   Genes: WP_020074177.1 or WP_027103798.1

2. L-allo-threonine dehydrogenase, EC 1.1.1.381
   L-Allo-threonine + NADP+ ⇌ L-2-Amino-3-oxobutanoate + H+ + NADPH  (cytosol)
   Genes: WP_020074245.1

3. Homoserine dehydrogenase (NADPH), EC 1.1.1.3
   L-Homoserine + NADP+ ⇌ L-Aspartate 4-semialdehyde + H+ + NADPH  (cytosol)
   Genes: WP_020072596.1 or WP_020074175.1

4. Dihydrodipicolinate synthase
   L-Aspartate 4-semialdehyde + Pyruvate → 2,3-Dihydrodipicolinate + H+ + 2 H2O  (cytosol)
   Genes: WP_020071728.1 or WP_020072402.1 or WP_020074128.1

5. Dihydrodipicolinate reductase (NADPH), EC 1.3.1.26
   2,3-Dihydrodipicolinate + H+ + NADPH → NADP+ + 2,3,4,5-Tetrahydrodipicolinate  (cytosol)
   Genes: WP_027103797.1

6. Tetrahydrodipicolinate succinylase, EC 2.3.1.117
   H2O + Succinyl-CoA + 2,3,4,5-Tetrahydrodipicolinate → CoA + N-Succinyl-2-L-amino-6-oxoheptanedioate  (cytosol)
   Genes: WP_020074035.1

7. Succinyldiaminopimelate transaminase, EC 2.6.1.17
   2-Oxoglutarate + N-Succinyl-LL-2,6-diaminoheptanedioate ⇌ L-Glutamate + N-Succinyl-2-L-amino-6-oxoheptanedioate  (cytosol)
   Genes: WP_020072711.1

8. Homoserine kinase, EC 2.7.1.39
   ATP + L-Homoserine → ADP + H+ + O-Phospho-L-homoserine  (cytosol)
   Genes: WP_020074176.1

9. Threonine synthase, EC 4.2.3.1
   H2O + O-Phospho-L-homoserine → Phosphate + L-Threonine  (cytosol)
   Genes: WP_020071702.1

10. Succinyl-diaminopimelate desuccinylase, EC 3.5.1.18
   H2O + N-Succinyl-LL-2,6-diaminoheptanedioate → LL-2,6-Diaminoheptanedioate + Succinate  (cytosol)

11. Diaminopimelate epimerase, EC 5.1.1.7
   LL-2,6-Diaminoheptanedioate ⇌ Meso-2,6-Diaminoheptanedioate  (cytosol)
   Genes: WP_020073910.1

12. Diaminopimelate decarboxylase, EC 4.1.1.20
   Meso-2,6-Diaminoheptanedioate + H+ → CO2 + L-Lysine  (cytosol)
   Genes: WP_020071709.1

13. Lysine decarboxylase, EC 4.1.1.18
   H+ + L-Lysine → 1,5-Diaminopentane + CO2  (cytosol)
   Genes: WP_020072750.1 or WP_020073382.1

Genes: WP_020074177.1, WP_027103798.1, WP_020074245.1, WP_020071709.1, WP_020073910.1, WP_027103797.1, WP_020071728.1, WP_020072402.1, WP_020074128.1, WP_020072596.1, WP_020074175.1, WP_020074176.1, WP_020072750.1, WP_020073382.1, WP_020072711.1, WP_020074035.1, WP_020071702.1